Gut microbiome atlas model msp_0086: Valine, leucine and isoleucine biosynthesis
Organism: [Clostridium] symbiosum (metagenomic species pangenome msp_0086)
14 reactions.
The model file names no subsystems; reactions are grouped by the subsystem or pathway that their identifiers have in BiGG, VMH, KEGG or MetaCyc, so a group may be only a fragment of its pathway.

1. rxn00735, EC 1.1.1.85
   NADH + CO2 + 2-Oxobutyrate <-> NAD + D-erythro-3-Methylmalate  (cytosol)

2. rxn02751
   H2O + Citraconate <-> D-erythro-3-Methylmalate  (cytosol)

3. L-Valine:pyruvate aminotransferase, EC 2.6.1.66
   Pyruvate + L-Valine <-> L-Alanine + 3-Methyl-2-oxobutanoate  (cytosol)

4. 3-Carboxy-3-hydroxy-4-methylpentanoate 3-methyl-2-oxobutanoate-lyase, EC 2.3.3.13, 4.1.3.12
   H2O + Acetyl-CoA + 3-Methyl-2-oxobutanoate -> CoA + H+ + 2-Isopropylmalate  (cytosol)

5. 2-Isopropylmalate hydro-lyase, EC 4.2.1.33
   2-Isopropylmalate <-> H2O + 2-Isopropylmaleate  (cytosol)

6. 3-Isopropylmalate hydro-lyase, EC 4.2.1.33
   3-Isopropylmalate <-> H2O + 2-Isopropylmaleate  (cytosol)

7. 3-Isopropylmalate:NAD+ oxidoreductase, EC 1.1.1.85
   NAD + 3-Isopropylmalate <-> NADH + H+ + 2-isopropyl-3-oxosuccinate  (cytosol)

8. (R)-2,3-Dihydroxy-3-methylbutanoate:NADP+ oxidoreductase, EC 1.1.1.86
   NADPH + H+ + 2-Oxo-3-hydroxyisovalerate -> NADP + 2,3-Dihydroxy-isovalerate  (cytosol)

9. rxn05109, EC 2.3.3.-, 2.3.1.182
   H2O + Pyruvate + Acetyl-CoA -> CoA + H+ + D-Citramalate  (cytosol)

10. (R)-2-Methylmalate hydro-lyase, EC 4.2.1.35
   D-Citramalate <-> H2O + Citraconate  (cytosol)

11. 2-aceto-2-hydroxybutanoate synthase, EC 4.1.3.18
   Pyruvate + H+ + 2-Oxobutyrate -> CO2 + 2-Aceto-2-hydroxybutanoate  (cytosol)

12. (S)-2-Aceto-2-hydroxybutanoate:NADP+ oxidoreductase (isomerizing), EC 1.1.1.86, 5.4.99.3
   2-Aceto-2-hydroxybutanoate <-> (R)-3-Hydroxy-3-methyl-2-oxopentanoate  (cytosol)

13. (R)-2,3-Dihydroxy-3-methylpentanoate:NADP+ oxidoreductase, EC 1.1.1.86
   NADPH + H+ + (R)-3-Hydroxy-3-methyl-2-oxopentanoate -> NADP + 2,3-Dihydroxy-3-methylvalerate  (cytosol)

14. (R)-2,3-Dihydroxy-3-methylpentanoate hydro-lyase, EC 4.2.1.9
   2,3-Dihydroxy-3-methylvalerate -> H2O + 3MOP  (cytosol)